KBase model GCF_000018785.1: Inorganic Ion Transport and Metabolism
Organism: Acholeplasma laidlawii PG-8A
6 reactions and 11 genes.
The model file names no subsystems; reactions are grouped by the subsystem or pathway that their identifiers have in BiGG, VMH, KEGG or MetaCyc, so a group may be only a fragment of its pathway.

1. Cadmium-translocating P-type ATPase (rxn05516_c0), EC 3.6.3.3, 3.6.3.46, 3.A.3.-.-
   H2O [cytosol] + ATP [cytosol] + Cd2+ [cytosol] -> ADP [cytosol] + Phosphate [cytosol] + H+ [cytosol] + Cd2+ [extracellular space]
   Genes: ACL_RS05600 and ACL_RS03875 and ACL_RS02265 and ACL_RS02145 and ACL_RS03985

2. phosphate-transporting ATPase (rxn05145_c0), EC 3.6.3.27, 3.A.1.7.-, 7.3.2.1
   H2O [cytosol] + ATP [cytosol] + Phosphate [extracellular space] <-> ADP [cytosol] + 2 Phosphate [cytosol] + H+ [cytosol]
   Genes: pstA and ACL_RS06450 and pstB and pstC

3. zinc transport via ABC system (rxn05150_c0), EC 3.A.1.15.-, 7.2.2.s
   H2O [cytosol] + ATP [cytosol] + Zn2+ [extracellular space] -> ADP [cytosol] + Phosphate [cytosol] + Zn2+ [cytosol] + H+ [cytosol]
   Genes: ACL_RS05430 and ACL_RS05440

4. ATP phosphohydrolase (ferric-ion-transporting) (rxn05195_c0), EC 3.6.3.30, 7.2.2.e
   H2O [cytosol] + ATP [cytosol] + fe3 [extracellular space] -> ADP [cytosol] + Phosphate [cytosol] + H+ [cytosol] + fe3 [cytosol]

5. Mercury (Hg+2) ABC transporter (rxn10343_c0)
   H2O [cytosol] + ATP [cytosol] + Hg2+ [cytosol] -> ADP [cytosol] + Phosphate [cytosol] + H+ [cytosol] + Hg2+ [extracellular space]
   Genes: ACL_RS05600 and ACL_RS03875 and ACL_RS02265 and ACL_RS02145 and ACL_RS03985

6. Hydrogen sulfide oxidation (rxn08688_c0)
   Sulfate + H+ -> 2 O2 + H2S  (cytosol)

Genes: ACL_RS05600, ACL_RS03875, ACL_RS02265, ACL_RS02145, ACL_RS03985, pstA, ACL_RS06450, pstB, pstC, ACL_RS05430, ACL_RS05440